Cardiolipin Biosynthesis CL(14:0/22:5(4Z,7Z,10Z,13Z,16Z)/18:1(9Z)/20:3(11Z,14Z,17Z)) (SMP0661630)

Organism: Rattus norvegicus
Category: Metabolite Pathway / Metabolic
Propagated by homology from SMP022

Description:
Cardiolipin (CL) is an important component of the inner mitochondrial membrane where it constitutes about 20% of the total lipid composition. It is essential for the optimal function of numerous enzymes that are involved in mitochondrial energy metabolism (Wikipedia). Cardiolipin biosynthesis occurs mainly in the mitochondria, but there also exists an alternative synthesis route for CDP-diacylglycerol that takes place in the endoplasmic reticulum. This second route may supplement this pathway. All membrane-localized enzymes are coloured dark green in the image. First, dihydroxyacetone phosphate (or glycerone phosphate) from glycolysis is used by the cytosolic enzyme glycerol-3-phosphate dehydrogenase [NAD(+)] to synthesize sn-glycerol 3-phosphate. Second, the mitochondrial outer membrane enzyme glycerol-3-phosphate acyltransferase esterifies an acyl-group to the sn-1 position of sn-glycerol 3-phosphate to form 1-acyl-sn-glycerol 3-phosphate (lysophosphatidic acid or LPA). Third, the enzyme 1-acyl-sn-glycerol-3-phosphate acyltransferase converts LPA into phosphatidic acid (PA or 1,2-diacyl-sn-glycerol 3-phosphate) by esterifying an acyl-group to the sn-2 position of the glycerol backbone. PA is then transferred to the inner mitochondrial membrane to continue cardiolipin synthesis. Fourth, magnesium-dependent phosphatidate cytidylyltransferase catalyzes the conversion of PA into CDP-diacylglycerol. Fifth, CDP-diacylglycerol--glycerol-3-phosphate 3-phosphatidyltransferase synthesizes phosphatidylglycerophosphate (PGP). Sixth, phosphatidylglycerophosphatase and protein-tyrosine phosphatase dephosphorylates PGP to form phosphatidylglycerol (PG). Last, cardiolipin synthase catalyzes the synthesis of cardiolipin by transferring a phosphatidyl group from a second CDP-diacylglycerol to PG. It requires a divalent metal cation cofactor.

References:
PMID 15057822, PMID 22673903, PMID 15489334, PMID 15632090